AGORA2 Salmonella enterica subsp enterica serovar Agona str 02 O 05: genome-scale metabolic model of Salmonella enterica subsp enterica serovar Agona str 02 O 05 (version 2.01)
AGORA2 reconstructs the metabolism of human-associated microbes: drafts from KBase/ModelSEED refined with the DEMETER pipeline (Heinken et al. 2023, PMID 36658342).

The model has 2340 reactions, 2126 metabolites and 1427 genes. Metabolites by compartment: cytosol 1712, extracellular space 207, periplasm 207.

Subsystems (reactions, genes):
- Transport, periplasmatic: 432, 0
- Exchange/demand reaction: 225, 115
- Glycerophospholipid metabolism: 205, 65
- Fatty acid synthesis: 131, 11
- Nucleotide interconversion: 84, 67
- Xenobiotics metabolism: 45, 42
- Arginine and proline metabolism: 44, 67
- Cell wall biosynthesis: 38, 40
- Glycolysis/gluconeogenesis: 36, 62
- Vitamin B12 metabolism: 36, 30
- Valine, leucine, and isoleucine metabolism: 35, 41
- Pyruvate metabolism: 32, 63
- Reactions with no subsystem: 32, 21
- Pentose phosphate pathway: 30, 53
- Fructose and mannose metabolism: 30, 60
- Lipopolysaccharide biosynthesis: 30, 31
- Methionine and cysteine metabolism: 29, 38
- Pentose and glucuronate interconversions: 28, 52
- Folate metabolism: 28, 29
- Ubiquinone and other terpenoid-quinone biosynthesis: 24, 18
- Starch and sucrose metabolism: 24, 26
- Citric acid cycle: 23, 41
- Pyrimidine synthesis: 23, 20
- Lysine metabolism: 22, 24
- Flavonoid, isoflavonoid, and polyphenol metabolism: 22, 21
- Fatty acid oxidation: 21, 19
- Aminosugar metabolism: 20, 29
- Glycine, serine, alanine, and threonine metabolism: 20, 35
- NAD metabolism: 20, 30
- Tyrosine metabolism: 19, 29
- Biotin metabolism: 19, 13
- Histidine metabolism: 19, 28
- Terpenoid backbone biosynthesis: 19, 18
- Phenylalanine metabolism: 19, 29
- Miscellaneous: 18, 29
- Peptide metabolism: 18, 9
- Inositol phosphate metabolism: 17, 21
- Purine catabolism: 17, 23
- Propanoate metabolism: 16, 35
- Pyrimidine catabolism: 16, 22
- Tryptophan metabolism: 16, 25
- Vitamin B6 metabolism: 15, 22
- Thiamine metabolism: 15, 23
- Vitamin B2 metabolism: 14, 16
- CoA synthesis: 13, 12
- Glyoxylate and dicarboxylate metabolism: 13, 37
- Glutathione metabolism: 13, 24
- Purine synthesis: 13, 13
- Glutamate metabolism: 12, 18
- Sulfur metabolism: 12, 20
- Alanine and aspartate metabolism: 12, 18
- Drug metabolism: 11, 2
- Sphingolipid metabolism: 10, 7
- Galactose metabolism: 10, 21
- Ascorbate and aldarate metabolism: 9, 16
- Butanoate metabolism: 9, 10
- Aminobenzoate degradation: 9, 11
- Urea cycle: 9, 21
- Heme synthesis: 9, 11
- Beta-alanine metabolism: 8, 18
- N-glycan degradation: 8, 9
- Others: 7, 10
- Plant polysaccharide degradation: 6, 4
- Nucleotide sugar metabolism: 6, 14
- Unassigned: 6, 14
- Methane metabolism: 5, 6
- Cholesterol metabolism: 5, 6
- O-glycan degradation: 5, 4
- Nucleotide salvage pathway: 4, 6
- Steroid metabolism: 4, 6
- Squalene and cholesterol synthesis: 4, 7
- Geraniol degradation: 4, 9
- Nitrogen metabolism: 4, 4
- Vitamin A metabolism: 4, 8
- Zeatin biosynthesis: 3, 3
- Fluorobenzoate degradation: 3, 1
- Nicotine degradation: 3, 4
- Tetrahydrobiopterin metabolism: 3, 2
- Primary amine metabolism: 3, 3
- Bile acid metabolism: 3, 2
- Fatty acid biosynthesis: 3, 2
- Taurine and hypotaurine metabolism: 3, 7
- Selenoamino acid metabolism: 3, 4
- ROS detoxification: 3, 8
- Toluene degradation: 2, 3
- Atrazine degradation: 2, 2
- Benzoate degradation: 2, 3
- Oxidative phosphorylation: 2, 4
- Biosynthesis of siderophore group nonribosomal peptides: 2, 3
- tRNA Charging: 2, 1
- Xylene degradation: 2, 2
- Histone phosphorylation: 2, 5
- Limonene and pinene degradation: 2, 3
- Naphthalene degradation: 2, 2
- CoA catabolism: 2, 3
- Isoquinoline alkaloid biosynthesis: 2, 2
- Carbon fixation pathways in prokaryotes: 1, 4
- alpha-Linolenic acid metabolism: 1, 1
- Glycine, serine and threonine metabolism: 1, 1
- Phosphonate and phosphinate metabolism: 1, 1
- Transport, extracellular: 1, 0
- C5-branched dibasic acid metabolism: 1, 2
- Inorganic ion metabolism: 1, 1
- Arachidonic acid metabolism: 1, 2
- D-Arginine and D-ornithine metabolism: 1, 2
- Oxalate metabolism: 1, 2
- Cyanoamino acid metabolism: 1, 3
- Aminophosphonate metabolism: 1, 2
- Lipoate metabolism: 1, 2
- Phosphatidylinositol phosphate metabolism: 1, 1
- Carbon fixation in photosynthetic organisms: 1, 1
- Bile acid synthesis: 1, 5